Staphylococcus_aureus_subsp._aureus_Mu3_SEED_model (yw595/SEED): Exchange and demand reactions
Organism: Staphylococcus aureus subsp. aureus Mu3
91 reactions.

Boundary reactions, extracellular, both ways: BIOT; Riboflavin; L-Methionine S-oxide; Heme; 2-(beta-D-Glucosyl)-sn-glycerol; Thiamin; Na+_Na; met-L-ala-L; L-Isoleucine; HYXN; Maltose; Ca2+; Vitamin B12r; H2O; ala-L-glu-L; D-Glucose; gly-asp-L; gly-pro-L; L-Lactate; L-Methionine; D-Serine; Sulfate; D-Alanine; D-Fructose; Thyminose; L-Glutamate; Amylotriose; D-Ribose; Uracil; Ferrichrome; Sucrose; Vitamin B12; Ornithine; Phosphate; Nitrite; Glycerol; XAN; Dulcose; D-Methionine; L-Alanine; Fe2+; Aminoethanol; Mn2+; Ni2+; Gly-Met; Mg_Mg; Pyridoxal; D-Mannose; ala-L-Thr-L; L-Serine; D-Mannitol; Citrate; H+; Zn2+; Arsenite; L-Cysteine; Co2+; Gly-Gln; L-Leucine; L-Proline; Ala-Leu; Nicotinamide ribonucleotide; O2; Cu2+; Glycine; L-Arginine; Molybdate; CO2; Cbl; L-alanylglycine; K+; Arsenate; L-methionine R-oxide; Ala-His; Glycerol-3-phosphate; Spermidine; Fe(III)dicitrate; Cl-; GLCN; ala-L-asp-L; gly-glu-L; TRHL; gly-asn-L; fe3; N-Acetyl-D-glucosamine; L-Arabinose; Nitrate; L-Glutamine; Cys-Gly; Ala-Gln.
Boundary reactions, cytosol, both ways: Biomass.